One subsystem of AGORA2 Salmonella enterica subsp enterica serovar Agona str 33 A 05, a genome-scale metabolic model of Salmonella enterica subsp enterica serovar Agona str 33 A 05, version 2.01: 7 reactions and 10 genes.

- L-Carnitinyl-CoA ⇌ crotonobetainyl-CoA + Water in the cytosol. Carnityl-CoA dehydratse (EC 4.2.1.149), encoded by SA33_RS08300 or WP_000004376.1. MetaNetX MNXR20191.
- 2,3-Dihydroxybenzoate + ATP + proton → (2,3-Dihydroxybenzoyl)adenylate + Diphosphate in the cytosol. 2,3-dihydroxybenzoate adenylate synthase (EC 2.7.7.58), encoded by SA33_RS16050. MetaNetX MNXR1543.
- L-Arginyl-Protein + Water + proton ⇌ Ammonium + Protein L-citrulline in the cytosol. Protein arginine iminohydrolase, encoded by SA33_RS16395.
- Nicotinamide adenine dinucleotide phosphate + Protein dithiol ⇌ proton + Nicotinamide adenine dinucleotide phosphate - reduced + Protein disulfide in the cytosol. NADPH protein-disulfide oxidoreductase, encoded by SA33_RS09660. MetaNetX MNXR7442.
- Ubiquinone-8 + Tricarballylate → cis-Aconitate + Ubiquinol-8 in the cytosol. Tricarballylate oxidase, encoded by SA33_RS11220 and SA33_RS11225. MetaNetX MNXR80843.
- ATP + Dephospho-CoA + proton ⇌ Adenine + 2-(5-triphosphoribosyl)-3-dephospho-CoA in the cytosol. triphosphoribosyl-dephospho-CoA synthase, encoded by SA33_RS20735 or WP_000706208.1.
- Water + Peptide-L-methionine + Oxidized thioredoxin ⇌ Peptide-L-methionine (R)-S-oxide + Reduced thioredoxin in the cytosol. Peptide-methionine thioredoxin-disulfide S-oxidoreductase, encoded by SA33_RS17995. MetaNetX MNXR85179.

Subsystem: Others